ROS detoxification in Bacillus mycoides DSM 2048
Subsystem of AGORA2 Bacillus mycoides DSM 2048, a genome-scale metabolic model of Bacillus mycoides DSM 2048, version 2.01. It holds 3 reactions and 15 genes.

- 2 H+ + 2 superoxide -> Hydrogen peroxide + O2 in the cytosol. Superoxide Dismutase (EC 1.15.1.1), encoded by (g.2087.peg.5216 or g.2087.peg.3970) or g.2087.peg.206 or g.2087.peg.4896. KEGG R00275; MetaNetX MNXR104498.
- Hydrogen peroxide + Reduced thioredoxin -> 2 H2O + Oxidized thioredoxin in the cytosol. hydrogen peroxide reductase (thioredoxin) (EC 1.11.1.7), encoded by g.2087.peg.1754 or g.2087.peg.1703 or g.2087.peg.1327 or g.2087.peg.321 or g.2087.peg.240 or g.2087.peg.4894 or g.2087.peg.4358 or g.2087.peg.1622. MetaNetX MNXR84323.
- 2 Hydrogen peroxide -> 2 H2O + O2 in the cytosol. Hydrogen-Peroxide:Hydrogen-Peroxide Oxidoreductase Ec:1.11.1.6, encoded by (g.2087.peg.5096 or g.2087.peg.2657 or g.2087.peg.646) or (g.2087.peg.646 or g.2087.peg.2657 or g.2087.peg.5096). MetaNetX MNXR1045.

Genes: g.2087.peg.5216, g.2087.peg.3970, g.2087.peg.206, g.2087.peg.4896, g.2087.peg.1754, g.2087.peg.1703, g.2087.peg.1327, g.2087.peg.321, g.2087.peg.240, g.2087.peg.4894, g.2087.peg.4358, g.2087.peg.1622, g.2087.peg.5096, g.2087.peg.2657, g.2087.peg.646